Microbial metabolism in diverse environments - Methanomicrobium antiquum
KEGG pathway manq01120
Organism: Methanomicrobium antiquum (Prokaryotes > Archaea > Methanobacteriota > Methanomicrobium)
Projected from a reference pathway through KEGG orthologs, so not all of it need apply to this organism.
Class: Pathway map

Methanogenesis, CO2 => methane (module M00567, complete in this genome):
1. CO2 <=> Formylmethanofuran. Formylmethanofuran + 2 Oxidized ferredoxin + H2O <=> Methanofuran + 2 Reduced ferredoxin + CO2 + 2 H+ (R03015, EC 1.2.7.12). Catalysed by formylmethanofuran dehydrogenase subunit D: L1994_01150, L1994_01190; 4Fe-4S ferredoxin: L1994_01125; 4Fe-4S ferredoxin: L1994_01120; formylmethanofuran dehydrogenase subunit E: L1994_07520.
2. Formylmethanofuran <=> 5-Formyl-5,6,7,8-tetrahydromethanopterin. Formylmethanofuran + 5,6,7,8-Tetrahydromethanopterin <=> Methanofuran + 5-Formyl-5,6,7,8-tetrahydromethanopterin (R03390, EC 2.3.1.101). Catalysed by formylmethanofuran--tetrahydromethanopterin N-formyltransferase: fhcD (L1994_01115), fhcD (L1994_04945).
3. 5-Formyl-5,6,7,8-tetrahydromethanopterin <=> 5,10-Methenyltetrahydromethanopterin. 5,10-Methenyltetrahydromethanopterin + H2O <=> 5-Formyl-5,6,7,8-tetrahydromethanopterin + H+ (R03464, EC 3.5.4.27). Catalysed by methenyltetrahydromethanopterin cyclohydrolase: mch (L1994_10950).
4. 5,10-Methenyltetrahydromethanopterin <=> 5,10-Methylenetetrahydromethanopterin. 5,10-Methylenetetrahydromethanopterin + Coenzyme F420 + H+ <=> 5,10-Methenyltetrahydromethanopterin + Reduced coenzyme F420 (R04456, EC 1.5.98.1). Catalysed by methylenetetrahydromethanopterin dehydrogenase: L1994_02955.
5. 5,10-Methylenetetrahydromethanopterin <=> 5-Methyl-5,6,7,8-tetrahydromethanopterin. 5,10-Methylenetetrahydromethanopterin + Reduced coenzyme F420 <=> 5-Methyl-5,6,7,8-tetrahydromethanopterin + Coenzyme F420 (R04464, EC 1.5.98.2). Catalysed by 5,10-methylenetetrahydromethanopterin reductase: L1994_02945.
6. 5-Methyl-5,6,7,8-tetrahydromethanopterin + Coenzyme M => 2-(Methylthio)ethanesulfonate. 5-Methyl-5,6,7,8-tetrahydromethanopterin + Coenzyme M + 2 Sodium cation(side 1) <=> 5,6,7,8-Tetrahydromethanopterin + 2-(Methylthio)ethanesulfonate + 2 Sodium cation(side 2) (R04347, EC 7.2.1.4). Catalysed by tetrahydromethanopterin S-methyltransferase subunit A: mtrA (L1994_01345), mtrA (L1994_01355); tetrahydromethanopterin S-methyltransferase subunit B: mtrB (L1994_01340); tetrahydromethanopterin S-methyltransferase subunit C: mtrC (L1994_01335); tetrahydromethanopterin S-methyltransferase subunit D: mtrD (L1994_01330); tetrahydromethanopterin S-methyltransferase subunit E: mtrE (L1994_01325); tetrahydromethanopterin S-methyltransferase subunit F: L1994_01350; tetrahydromethanopterin S-methyltransferase subunit H: mtrH (L1994_01360).
7. 2-(Methylthio)ethanesulfonate + Coenzyme B <=> Methane + Coenzyme M 7-mercaptoheptanoylthreonine-phosphate heterodisulfide. Coenzyme B + 2-(Methylthio)ethanesulfonate <=> Coenzyme M 7-mercaptoheptanoylthreonine-phosphate heterodisulfide + Methane (R04541, EC 2.8.4.1). Catalysed by methyl-coenzyme M reductase alpha subunit: mcrA (L1994_01320); methyl-coenzyme M reductase beta subunit: mcrB (L1994_01300); methyl-coenzyme M reductase gamma subunit: mcrG (L1994_01315).
8. Coenzyme M 7-mercaptoheptanoylthreonine-phosphate heterodisulfide <=> Coenzyme B + Coenzyme M. Coenzyme B + Coenzyme M + 2 Oxidized ferredoxin <=> Coenzyme M 7-mercaptoheptanoylthreonine-phosphate heterodisulfide + 2 Reduced ferredoxin + 2 H+ (R11931, EC 1.8.7.3). Catalysed by heterodisulfide reductase subunit B2: hdrB (L1994_01135); heterodisulfide reductase subunit C2: hdrC (L1994_01130). Alternatively: Coenzyme B + Coenzyme M + 2 Coenzyme F420 + 2 Reduced ferredoxin + 2 H+ <=> Coenzyme M 7-mercaptoheptanoylthreonine-phosphate heterodisulfide + 2 Reduced coenzyme F420 + 2 Oxidized ferredoxin (R11928, EC 1.8.98.4). Catalysed by heterodisulfide reductase subunit B2: hdrB; heterodisulfide reductase subunit C2: hdrC. Alternatively: Coenzyme B + Coenzyme M + 2 Reduced ferredoxin + 2 H+ <=> Coenzyme M 7-mercaptoheptanoylthreonine-phosphate heterodisulfide + 2 Oxidized ferredoxin + 2 Hydrogen (R11943, EC 1.8.98.5). Catalysed by heterodisulfide reductase subunit B2: hdrB; heterodisulfide reductase subunit C2: hdrC; F420-non-reducing hydrogenase large subunit: L1994_11490; F420-non-reducing hydrogenase iron-sulfur subunit: L1994_01145; F420-non-reducing hydrogenase small subunit: L1994_11495. Alternatively: Coenzyme B + Coenzyme M + 2 Reduced ferredoxin + 2 CO2 + 2 H+ <=> Coenzyme M 7-mercaptoheptanoylthreonine-phosphate heterodisulfide + 2 Oxidized ferredoxin + 2 Formate (R11944, EC 1.8.98.6). Catalysed by formate dehydrogenase (coenzyme F420) beta subunit: L1994_04165, L1994_05185; heterodisulfide reductase subunit B2: hdrB; heterodisulfide reductase subunit C2: hdrC; F420-non-reducing hydrogenase iron-sulfur subunit: L1994_01145; formate dehydrogenase (coenzyme F420) alpha subunit: L1994_04160, fdhF (L1994_05190).

Incomplete reductive citrate cycle, acetyl-CoA => oxoglutarate (module M00620, complete in this genome):
1. Acetyl-CoA <=> Pyruvate. 2 Reduced ferredoxin + Acetyl-CoA + CO2 + 2 H+ <=> 2 Oxidized ferredoxin + Pyruvate + CoA (R01196, EC 1.2.7.1, 1.2.7.11). Catalysed by pyruvate ferredoxin oxidoreductase alpha subunit: porA (L1994_00445), porA (L1994_08590); pyruvate ferredoxin oxidoreductase beta subunit: L1994_00450, L1994_08595; pyruvate ferredoxin oxidoreductase delta subunit: L1994_00440, L1994_08580; pyruvate ferredoxin oxidoreductase gamma subunit: L1994_00435, L1994_08585; 2-oxoglutarate/2-oxoacid ferredoxin oxidoreductase subunit alpha: L1994_02510; 2-oxoglutarate/2-oxoacid ferredoxin oxidoreductase subunit beta: L1994_02515.
2. Pyruvate <=> Oxaloacetate. ATP + Pyruvate + HCO3- <=> ADP + Orthophosphate + Oxaloacetate (R00344, EC 6.4.1.1). Catalysed by pyruvate carboxylase subunit A: L1994_04515; pyruvate carboxylase subunit B: L1994_04510.
3. Oxaloacetate <=> (S)-Malate. (S)-Malate + NAD+ <=> Oxaloacetate + NADH + H+ (R00342, EC 1.1.1.37). Catalysed by malate dehydrogenase: L1994_06665, L1994_10190.
4. (S)-Malate <=> Fumarate. (S)-Malate <=> Fumarate + H2O (R01082, EC 4.2.1.2). Catalysed by fumarate hydratase subunit alpha: L1994_02495; fumarate hydratase subunit beta: L1994_02500.
5. Fumarate <=> Succinate. Fumarate + Coenzyme M + Coenzyme B <=> Succinate + Coenzyme M 7-mercaptoheptanoylthreonine-phosphate heterodisulfide (R10660, EC 1.3.4.1). Catalysed by fumarate reductase (CoM/CoB) subunit B: L1994_00360.
6. Succinate <=> Succinyl-CoA. ATP + Succinate + CoA <=> ADP + Orthophosphate + Succinyl-CoA (R00405, EC 6.2.1.5). Catalysed by succinyl-CoA synthetase alpha subunit: sucD (L1994_02530); succinyl-CoA synthetase beta subunit: sucC (L1994_02525).
7. Succinyl-CoA <=> 2-Oxoglutarate. 2 Reduced ferredoxin + Succinyl-CoA + CO2 + 2 H+ <=> 2 Oxidized ferredoxin + 2-Oxoglutarate + CoA (R01197, EC 1.2.7.11, 1.2.7.3). Catalysed by 2-oxoglutarate/2-oxoacid ferredoxin oxidoreductase subunit alpha: L1994_02510; 2-oxoglutarate/2-oxoacid ferredoxin oxidoreductase subunit beta: L1994_02515; 2-oxoglutarate ferredoxin oxidoreductase subunit delta: L1994_02505; 2-oxoglutarate ferredoxin oxidoreductase subunit gamma: L1994_02520.

F420 biosynthesis, archaea (module M00378, complete in this genome):
1. 5-Amino-6-(1-D-ribitylamino)uracil <=> 5-Amino-5-(4-hydroxybenzyl)-6-(D-ribitylimino)-5,6-dihydrouracil. 5-Amino-6-(1-D-ribitylamino)uracil + L-Tyrosine + S-Adenosyl-L-methionine <=> 5-Amino-5-(4-hydroxybenzyl)-6-(D-ribitylimino)-5,6-dihydrouracil + Iminoglycine + L-Methionine + 5'-Deoxyadenosine (R12161, EC 2.5.1.147). Catalysed by 5-amino-6-(D-ribitylamino)uracil---L-tyrosine 4-hydroxyphenyl transferase: cofH (L1994_05745), cofH (L1994_09265).
2. 5-Amino-5-(4-hydroxybenzyl)-6-(D-ribitylimino)-5,6-dihydrouracil <=> 7,8-Didemethyl-8-hydroxy-5-deazariboflavin. 5-Amino-5-(4-hydroxybenzyl)-6-(D-ribitylimino)-5,6-dihydrouracil + S-Adenosyl-L-methionine <=> 7,8-Didemethyl-8-hydroxy-5-deazariboflavin + Ammonia + L-Methionine + 5'-Deoxyadenosine (R12162, EC 4.3.1.32). Catalysed by 7,8-didemethyl-8-hydroxy-5-deazariboflavin synthase: cofG (L1994_07995).
3. New starting compound: (2S)-2-Phospholactate <=> (2S)-Lactyl-2-diphospho-5'-guanosine. (2S)-2-Phospholactate + GTP <=> (2S)-Lactyl-2-diphospho-5'-guanosine + Diphosphate (R09397, EC 2.7.7.68). Catalysed by 2-phospho-L-lactate/phosphoenolpyruvate guanylyltransferase: cofC (L1994_07970).
4. (2S)-Lactyl-2-diphospho-5'-guanosine + 7,8-Didemethyl-8-hydroxy-5-deazariboflavin <=> Coenzyme F420-0. 7,8-Didemethyl-8-hydroxy-5-deazariboflavin + (2S)-Lactyl-2-diphospho-5'-guanosine <=> Coenzyme F420-0 + GMP (R09398, EC 2.7.8.28). Catalysed by LPPG:FO 2-phospho-L-lactate transferase: cofD (L1994_03845), L1994_06850.
5. Coenzyme F420-0 <=> Coenzyme F420-1. Coenzyme F420-0 + GTP + L-Glutamate <=> Coenzyme F420-1 + GDP + Orthophosphate (R09399, EC 6.3.2.31). Catalysed by coenzyme F420-0:L-glutamate ligase / coenzyme F420-1:gamma-L-glutamate ligase: L1994_06160.
6. Coenzyme F420-1 <=> Coenzyme F420. Coenzyme F420-1 + GTP + L-Glutamate <=> Coenzyme F420 + GDP + Orthophosphate (R09400, EC 6.3.2.34). Catalysed by coenzyme F420-0:L-glutamate ligase / coenzyme F420-1:gamma-L-glutamate ligase: L1994_06160.

Pentose phosphate pathway, archaea, fructose-6P => ribose-5P (module M00580, complete in this genome):
1. D-Fructose 6-phosphate <=> D-arabino-Hex-3-ulose 6-phosphate. D-arabino-Hex-3-ulose 6-phosphate <=> D-Fructose 6-phosphate (R05339, EC 5.3.1.27). Catalysed by 6-phospho-3-hexuloisomerase: hxlB (L1994_04215), hxlB (L1994_10205); 3-hexulose-6-phosphate synthase / 6-phospho-3-hexuloisomerase: L1994_08160.
2. D-arabino-Hex-3-ulose 6-phosphate <=> D-Ribulose 5-phosphate. D-Ribulose 5-phosphate + Formaldehyde <=> D-arabino-Hex-3-ulose 6-phosphate (R05338, EC 4.1.2.43). Catalysed by bifunctional enzyme Fae/Hps: L1994_03250; 3-hexulose-6-phosphate synthase / 6-phospho-3-hexuloisomerase: L1994_08160.
3. D-Ribulose 5-phosphate <=> D-Ribose 5-phosphate. D-Ribose 5-phosphate <=> D-Ribulose 5-phosphate (R01056, EC 5.3.1.6). Catalysed by ribose 5-phosphate isomerase A: rpiA (L1994_07790).

2-Oxocarboxylic acid chain extension, 2-oxoglutarate => 2-oxoadipate => 2-oxopimelate => 2-oxosuberate (module M00608, partly present):
1. 2-Oxoglutarate + Acetyl-CoA <=> (R)-2-Hydroxybutane-1,2,4-tricarboxylate. Acetyl-CoA + H2O + 2-Oxoglutarate <=> (R)-2-Hydroxybutane-1,2,4-tricarboxylate + CoA (R00271, EC 2.3.3.14). Catalysed by methanogen homocitrate synthase: L1994_01090.
2. (R)-2-Hydroxybutane-1,2,4-tricarboxylate <=> (Z)-But-1-ene-1,2,4-tricarboxylate. (R)-2-Hydroxybutane-1,2,4-tricarboxylate <=> (Z)-But-1-ene-1,2,4-tricarboxylate + H2O (R03444, EC 4.2.1.114). Catalysed by methanogen homoaconitase large subunit: L1994_01085.
3. (Z)-But-1-ene-1,2,4-tricarboxylate <=> Homoisocitrate. Homoisocitrate <=> (Z)-But-1-ene-1,2,4-tricarboxylate + H2O (R04371, EC 4.2.1.114). Catalysed by methanogen homoaconitase large subunit: L1994_01085.
Alternative to steps 2-3: (R)-2-Hydroxybutane-1,2,4-tricarboxylate <=> Homoisocitrate (R09720, EC 4.2.1.114). Catalysed by methanogen homoaconitase large subunit: L1994_01085.
4. Homoisocitrate <=> 2-Oxoadipate. Homoisocitrate + NAD+ <=> 2-Oxoadipate + CO2 + NADH + H+ (R01934, EC 1.1.1.87). Catalysed by methanogen homoisocitrate dehydrogenase: L1994_01070.
5. 2-Oxoadipate + Acetyl-CoA <=> (R)-(Homo)2-citrate. 2-Oxoadipate + Acetyl-CoA + H2O <=> (R)-(Homo)2-citrate + CoA (R08331, EC 2.3.3.-). Catalysed by methanogen homocitrate synthase: L1994_01090.
6. (R)-(Homo)2-citrate <=> cis-(Homo)2-aconitate. (R)-(Homo)2-citrate <=> cis-(Homo)2-aconitate + H2O (R10392, EC 4.2.1.114). Catalysed by methanogen homoaconitase large subunit: L1994_01085.
7. cis-(Homo)2-aconitate <=> (-)-threo-Iso(homo)2-citrate. cis-(Homo)2-aconitate + H2O <=> (-)-threo-Iso(homo)2-citrate (R10393, EC 4.2.1.114). Catalysed by methanogen homoaconitase large subunit: L1994_01085.
Alternative to steps 6-7: (R)-(Homo)2-citrate <=> (-)-threo-Iso(homo)2-citrate (R10391, EC 4.2.1.114). Catalysed by methanogen homoaconitase large subunit: L1994_01085.
8. (-)-threo-Iso(homo)2-citrate <=> 2-Oxopimelate. (-)-threo-Iso(homo)2-citrate + NAD+ <=> 2-Oxopimelate + CO2 + NADH + H+ (R08214, EC 1.1.1.-). Catalysed by methanogen homoisocitrate dehydrogenase: L1994_01070.
9. 2-Oxopimelate + Acetyl-CoA <=> (R)-(Homo)3-citrate. 2-Oxopimelate + Acetyl-CoA + H2O <=> (R)-(Homo)3-citrate + CoA (R08332, EC 2.3.3.-). Catalysed by methanogen homocitrate synthase: L1994_01090.
10. (R)-(Homo)3-citrate <=> cis-(Homo)3-aconitate. (R)-(Homo)3-citrate <=> cis-(Homo)3-aconitate + H2O (R10395, EC 4.2.1.114). Catalysed by methanogen homoaconitase large subunit: L1994_01085.
11. cis-(Homo)3-aconitate <=> (-)-threo-Iso(homo)3-citrate. cis-(Homo)3-aconitate + H2O <=> (-)-threo-Iso(homo)3-citrate (R10396, EC 4.2.1.114). Catalysed by methanogen homoaconitase large subunit: L1994_01085.
Alternative to steps 10-11: (R)-(Homo)3-citrate <=> (-)-threo-Iso(homo)3-citrate (R10394, EC 4.2.1.114). Catalysed by methanogen homoaconitase large subunit: L1994_01085.
12. (-)-threo-Iso(homo)3-citrate <=> 2-Oxosuberate. (-)-threo-Iso(homo)3-citrate + NAD+ <=> 2-Oxosuberate + CO2 + NADH + H+ (R08215, EC 1.1.1.-). Catalysed by methanogen homoisocitrate dehydrogenase: L1994_01070.

Reductive pentose phosphate cycle (Calvin cycle) (module M00165, partly present):
1. CO2 + D-Ribulose 1,5-bisphosphate <=> 3-Phospho-D-glycerate. D-Ribulose 1,5-bisphosphate + CO2 + H2O <=> 2 3-Phospho-D-glycerate (R00024, EC 4.1.1.39). Catalysed by ribulose-bisphosphate carboxylase large chain: L1994_06790.
2. 3-Phospho-D-glycerate <=> 3-Phospho-D-glyceroyl phosphate. ATP + 3-Phospho-D-glycerate <=> ADP + 3-Phospho-D-glyceroyl phosphate (R01512, EC 2.7.2.3). Catalysed by phosphoglycerate kinase: L1994_09495.
3. 3-Phospho-D-glyceroyl phosphate <=> D-Glyceraldehyde 3-phosphate. D-Glyceraldehyde 3-phosphate + Orthophosphate + NAD+ <=> 3-Phospho-D-glyceroyl phosphate + NADH + H+ (R01061, EC 1.2.1.59). Catalysed by glyceraldehyde-3-phosphate dehydrogenase (NAD(P)+) (phosphorylating): L1994_10875. Alternatively: D-Glyceraldehyde 3-phosphate + Orthophosphate + NADP+ <=> 3-Phospho-D-glyceroyl phosphate + NADPH + H+ (R01063, EC 1.2.1.59). Catalysed by glyceraldehyde-3-phosphate dehydrogenase (NAD(P)+) (phosphorylating): L1994_10875.
4. D-Glyceraldehyde 3-phosphate <=> Glycerone phosphate (R01015, EC 5.3.1.1). Catalysed by triosephosphate isomerase (TIM): tpiA (L1994_07235).
5. D-Glyceraldehyde 3-phosphate + Glycerone phosphate <=> D-Fructose 1,6-bisphosphate. D-Fructose 1,6-bisphosphate <=> Glycerone phosphate + D-Glyceraldehyde 3-phosphate (R01068, EC 4.1.2.13). Catalysed by fructose-bisphosphate aldolase / 6-deoxy-5-ketofructose 1-phosphate synthase: L1994_04885; fructose-bisphosphate aldolase / 2-amino-3,7-dideoxy-D-threo-hept-6-ulosonate synthase: L1994_00985, L1994_00990.
6. D-Fructose 1,6-bisphosphate <=> D-Fructose 6-phosphate. D-Fructose 1,6-bisphosphate + H2O <=> D-Fructose 6-phosphate + Orthophosphate (R00762, EC 3.1.3.11). Catalysed by fructose-1,6-bisphosphatase I: L1994_05070.
7. D-Fructose 6-phosphate + D-Glyceraldehyde 3-phosphate <=> D-Erythrose 4-phosphate + D-Xylulose 5-phosphate. Reaction R01067. No gene is listed for this step.
8. D-Erythrose 4-phosphate + Glycerone phosphate <=> Sedoheptulose 1,7-bisphosphate. Reaction R01829. No gene is listed for this step.
9. From the product of step 7: D-Erythrose 4-phosphate + D-Fructose 6-phosphate <=> Sedoheptulose 7-phosphate + D-Glyceraldehyde 3-phosphate. Sedoheptulose 7-phosphate + D-Glyceraldehyde 3-phosphate <=> D-Erythrose 4-phosphate + D-Fructose 6-phosphate (R08575, EC 2.2.1.2). Catalysed by transaldolase: L1994_11725.
10. From the product of step 8: Sedoheptulose 1,7-bisphosphate <=> Sedoheptulose 7-phosphate. Reaction R01845. No gene is listed for this step.
11. Sedoheptulose 7-phosphate + D-Glyceraldehyde 3-phosphate <=> D-Ribose 5-phosphate + D-Xylulose 5-phosphate. Reaction R01641. No gene is listed for this step.
12. D-Ribose 5-phosphate <=> D-Ribulose 5-phosphate. Reaction R01056 (rpiA), as in step 3 of module M00580.
13. From the product of step 11: D-Xylulose 5-phosphate <=> D-Ribulose 5-phosphate. Reaction R01529. No gene is listed for this step.
14. D-Ribulose 5-phosphate <=> D-Ribulose 1,5-bisphosphate. ATP + D-Ribulose 5-phosphate <=> ADP + D-Ribulose 1,5-bisphosphate (R01523, EC 2.7.1.19). Catalysed by phosphoribulokinase: L1994_08305.

Reductive citrate cycle (Arnon-Buchanan cycle) (module M00173, partly present):
1. Acetyl-CoA <=> Pyruvate. Reaction R01196 (porA, L1994_00450, L1994_08595, L1994_00440, L1994_08580, L1994_00435, L1994_08585, L1994_02510, L1994_02515), as in step 1 of module M00620.
2. Pyruvate <=> Phosphoenolpyruvate. ATP + Pyruvate + H2O <=> AMP + Phosphoenolpyruvate + Orthophosphate (R00199, EC 2.7.9.2). Catalysed by pyruvate, water dikinase: ppsA (L1994_09185).
3. Phosphoenolpyruvate <=> Oxaloacetate. Orthophosphate + Oxaloacetate <=> H2O + Phosphoenolpyruvate + CO2 (R00345, EC 4.1.1.31). Catalysed by phosphoenolpyruvate carboxylase: L1994_07595.
Alternative to steps 2-3: Pyruvate <=> Oxaloacetate. Reaction R00344 (L1994_04515, L1994_04510), as in step 2 of module M00620.
4. Oxaloacetate <=> (S)-Malate. Reaction R00342 (L1994_06665, L1994_10190), as in step 3 of module M00620.
5. (S)-Malate <=> Fumarate. Reaction R01082 (L1994_02495, L1994_02500), as in step 4 of module M00620.
6. Fumarate <=> Succinate. Reaction R02164 or R00402. No gene is listed for this step.
7. Succinate <=> Succinyl-CoA. Reaction R00405 (sucD, sucC), as in step 6 of module M00620.
8. Succinyl-CoA <=> 2-Oxoglutarate. Reaction R01197 (L1994_02510, L1994_02515, L1994_02505, L1994_02520), as in step 7 of module M00620.
9. 2-Oxoglutarate <=> Isocitrate. Reaction R00267. No gene is listed for this step.
10. Isocitrate <=> cis-Aconitate. Reaction R01900. No gene is listed for this step.
11. cis-Aconitate <=> Citrate. Reaction R01325. No gene is listed for this step.
12. Citrate <=> (3S)-Citryl-CoA. Reaction R01322. No gene is listed for this step.
13. (3S)-Citryl-CoA <=> Oxaloacetate + Acetyl-CoA. Reaction R00354. No gene is listed for this step.

Coenzyme F430 biosynthesis, sirohydrochlorin => coenzyme F430 (module M00836, partly present):
1. Sirohydrochlorin <=> Nickel-sirohydrochlorin. Sirohydrochlorin + Nickel(2+) <=> Nickel-sirohydrochlorin + 2 H+ (R11626, EC 4.99.1.11). Catalysed by sirohydrochlorin cobalto/nickelchelatase: cfbA (L1994_05920).
2. Nickel-sirohydrochlorin <=> Nickel-sirohydrochlorin a,c-diamide. Nickel-sirohydrochlorin + 2 ATP + 2 L-Glutamine + 2 H2O <=> Nickel-sirohydrochlorin a,c-diamide + 2 ADP + 2 L-Glutamate + 2 Orthophosphate (R11627, EC 6.3.5.12). Catalysed by Ni-sirohydrochlorin a,c-diamide synthase: cfbB (L1994_05905).
3. Nickel-sirohydrochlorin a,c-diamide <=> 15,17(3)-Seco-F430-17(3)-acid. ATP + Nickel-sirohydrochlorin a,c-diamide + 3 Reduced acceptor + H2O <=> ADP + Orthophosphate + 15,17(3)-Seco-F430-17(3)-acid + 3 Acceptor (R11628, EC 6.3.3.7). Catalysed by Ni-sirohydrochlorin a,c-diamide reductive cyclase subunit CfbD: cfbD (L1994_05910).
4. 15,17(3)-Seco-F430-17(3)-acid <=> Coenzyme F430. 15,17(3)-Seco-F430-17(3)-acid + ATP <=> Coenzyme F430 + ADP + Orthophosphate (R11629, EC 6.4.1.9). Catalysed by coenzyme F430 synthetase: L1994_05915.

Further reactions:
Acetoacetyl-CoA <=> Acetyl-CoA. 2 Acetyl-CoA <=> CoA + Acetoacetyl-CoA (R00238, EC 2.3.1.9). Catalysed by acetyl-CoA C-acetyltransferase: L1994_08670.
2-Oxoglutarate <=> L-Glutamate. L-Glutamate + NADP+ + H2O <=> 2-Oxoglutarate + Ammonia + NADPH + H+ (R00248, EC 1.4.1.13, 1.4.1.3). Catalysed by glutamate dehydrogenase (NAD(P)+): L1994_05495; glutamate synthase (NADPH) small chain: gltA (L1994_07270).
5-Oxopentanoate <=> Glutarate. 5-Oxopentanoate + NAD+ + H2O <=> Glutarate + NADH + H+ (R02401, EC 1.2.1.20). Catalysed by succinate-semialdehyde dehydrogenase / glutarate-semialdehyde dehydrogenase: L1994_01065.
Glycine <=> L-Serine. 5,10-Methylenetetrahydrofolate + Glycine + H2O <=> Tetrahydrofolate + L-Serine (R00945, EC 2.1.2.1). Catalysed by glycine hydroxymethyltransferase: L1994_07950.
2-Phospho-D-glycerate <=> Phosphoenolpyruvate. 2-Phospho-D-glycerate <=> Phosphoenolpyruvate + H2O (R00658, EC 4.2.1.11). Catalysed by enolase 1/2/3: eno (L1994_08220).
D-Fructose 6-phosphate <=> alpha-D-Glucose 6-phosphate. alpha-D-Glucose 6-phosphate <=> D-Fructose 6-phosphate (R13199, EC 5.3.1.9). Catalysed by glucose-6-phosphate isomerase, archaeal: L1994_00170.
alpha-D-Glucose 6-phosphate <=> beta-D-Glucose 6-phosphate (R02739, EC 5.3.1.9). Catalysed by glucose-6-phosphate isomerase, archaeal: L1994_00170.
Phenylacetic acid <=> Phenylacetyl-CoA. ATP + Phenylacetic acid + CoA <=> AMP + Diphosphate + Phenylacetyl-CoA (R02539, EC 6.2.1.30). Catalysed by phenylacetate-CoA ligase: L1994_09045, L1994_09050.
Acetate <=> Acetyl-CoA. ATP + Acetate + CoA <=> AMP + Diphosphate + Acetyl-CoA (R00235, EC 6.2.1.1). Catalysed by acetyl-CoA synthetase: acs (L1994_00310), acs (L1994_05760), L1994_06060, L1994_06075.
10-Formyltetrahydrofolate <=> 5,10-Methenyltetrahydrofolate. 5,10-Methenyltetrahydrofolate + H2O <=> 10-Formyltetrahydrofolate + H+ (R01655, EC 3.5.4.9). Catalysed by methylenetetrahydrofolate dehydrogenase (NADP+) / methenyltetrahydrofolate cyclohydrolase: folD (L1994_07955).
5,10-Methenyltetrahydrofolate <=> 5,10-Methylenetetrahydrofolate. 5,10-Methylenetetrahydrofolate + NADP+ <=> 5,10-Methenyltetrahydrofolate + NADPH (R01220, EC 1.5.1.5). Catalysed by methylenetetrahydrofolate dehydrogenase (NADP+) / methenyltetrahydrofolate cyclohydrolase: folD.
(2R)-3-Sulfolactate <=> 3-Sulfopyruvate. (2R)-3-Sulfolactate + NAD+ <=> 3-Sulfopyruvate + NADH + H+ (R07136, EC 1.1.1.37). Catalysed by malate dehydrogenase: L1994_06665, L1994_10190.
3-Sulfopyruvate <=> Sulfoacetaldehyde. 3-Sulfopyruvate <=> Sulfoacetaldehyde + CO2 (R05774, EC 4.1.1.79). Catalysed by sulfopyruvate decarboxylase: comE (L1994_09490).
L-Aspartate <=> 4-Phospho-L-aspartate. ATP + L-Aspartate <=> ADP + 4-Phospho-L-aspartate (R00480, EC 2.7.2.4). Catalysed by aspartate kinase: L1994_00370.
4-Phospho-L-aspartate <=> L-Aspartate 4-semialdehyde. L-Aspartate 4-semialdehyde + Orthophosphate + NADP+ <=> 4-Phospho-L-aspartate + NADPH + H+ (R02291, EC 1.2.1.11). Catalysed by aspartate-semialdehyde dehydrogenase: asd (L1994_05405).
3'-Phosphoadenylyl sulfate <=> Sulfite. Thioredoxin + 3'-Phosphoadenylyl sulfate <=> Thioredoxin disulfide + Sulfite + Adenosine 3',5'-bisphosphate (R02021, EC 1.8.4.8). Catalysed by phosphoadenosine phosphosulfate reductase: L1994_03815.
Methanol <=> 2-(Methylthio)ethanesulfonate. Methanol + Coenzyme M <=> 2-(Methylthio)ethanesulfonate + H2O (R09098, EC 2.1.1.246, 2.1.1.90). Catalysed by methanol corrinoid protein: L1994_02230.
Acetylene <=> Ethylene. Acetylene + Reduced ferredoxin + 2 H+ + ATP + H2O <=> Ethylene + Oxidized ferredoxin + ADP + Orthophosphate (R05496, EC 1.18.6.1). Catalysed by nitrogenase molybdenum-iron protein alpha chain: L1994_02295; nitrogenase iron protein NifH: cfbC (L1994_01605), L1994_02290, L1994_02750; nitrogenase molybdenum-iron protein beta chain: L1994_02300.
Phosphoenolpyruvate <=> Enolpyruvoyl-2-diphospho-5'-guanosine. Phosphoenolpyruvate + GTP <=> Enolpyruvoyl-2-diphospho-5'-guanosine + Diphosphate (R12646, EC 2.7.7.105). Catalysed by 2-phospho-L-lactate/phosphoenolpyruvate guanylyltransferase: cofC.
Enolpyruvoyl-2-diphospho-5'-guanosine + 7,8-Didemethyl-8-hydroxy-5-deazariboflavin <=> Dehydro coenzyme F420-0. Enolpyruvoyl-2-diphospho-5'-guanosine + 7,8-Didemethyl-8-hydroxy-5-deazariboflavin <=> GMP + Dehydro coenzyme F420-0 (R12648, EC 2.7.8.28). Catalysed by LPPG:FO 2-phospho-L-lactate transferase: cofD, L1994_06850.
Pyruvate <=> Acetyl-CoA. Pyruvate + CoA + NAD+ <=> Acetyl-CoA + CO2 + NADH + H+ (R00209, EC 1.2.1.104). Catalysed by dihydrolipoyl dehydrogenase: L1994_00190.
Succinate semialdehyde <=> Succinate. Succinate semialdehyde + NAD+ + H2O <=> Succinate + NADH + H+ (R00713, EC 1.2.1.16). Catalysed by succinate-semialdehyde dehydrogenase / glutarate-semialdehyde dehydrogenase: L1994_01065.
Succinate semialdehyde <=> Succinate. Succinate semialdehyde + NADP+ + H2O <=> Succinate + NADPH + H+ (R00714, EC 1.2.1.16, 1.2.1.79). Catalysed by succinate-semialdehyde dehydrogenase / glutarate-semialdehyde dehydrogenase: L1994_01065.
L-Glutamate <=> L-Glutamine. 2 L-Glutamate + NADP+ <=> L-Glutamine + 2-Oxoglutarate + NADPH + H+ (R00114, EC 1.4.1.13). Catalysed by glutamate synthase (NADPH) small chain: gltA.
L-Glutamate <=> 2-Oxoglutarate. L-Glutamate + NAD+ + H2O <=> 2-Oxoglutarate + Ammonia + NADH + H+ (R00243, EC 1.4.1.3). Catalysed by glutamate dehydrogenase (NAD(P)+): L1994_05495.
2-Oxoglutarate <=> Succinyl-CoA. 2-Oxoglutarate + CoA + NAD+ <=> Succinyl-CoA + CO2 + NADH + H+ (R08549, EC 1.2.1.105). Catalysed by dihydrolipoyl dehydrogenase: L1994_00190.
L-Glutamate <=> L-Glutamyl-tRNA(Glu). tRNA(Glu) + L-Glutamate + ATP <=> L-Glutamyl-tRNA(Glu) + Diphosphate + AMP (R05578, EC 6.1.1.17). Catalysed by glutamyl-tRNA synthetase: L1994_07775.
L-Glutamyl-tRNA(Glu) <=> (S)-4-Amino-5-oxopentanoate. L-Glutamyl-tRNA(Glu) + NADPH + H+ <=> (S)-4-Amino-5-oxopentanoate + tRNA(Glu) + NADP+ (R04109, EC 1.2.1.70). Catalysed by glutamyl-tRNA reductase: hemA (L1994_04920).
(S)-4-Amino-5-oxopentanoate <=> 5-Aminolevulinate. 5-Aminolevulinate <=> (S)-4-Amino-5-oxopentanoate (R02272, EC 5.4.3.8). Catalysed by glutamate-1-semialdehyde 2,1-aminomutase: hemL (L1994_04930).
5-Aminolevulinate <=> Porphobilinogen. 2 5-Aminolevulinate <=> Porphobilinogen + 2 H2O (R00036, EC 4.2.1.24). Catalysed by porphobilinogen synthase: hemB (L1994_04925).
Porphobilinogen <=> Hydroxymethylbilane. 4 Porphobilinogen + H2O <=> Hydroxymethylbilane + 4 Ammonia (R00084, EC 2.5.1.61). Catalysed by hydroxymethylbilane synthase: hemC (L1994_04935).
Hydroxymethylbilane <=> Uroporphyrinogen III. Hydroxymethylbilane <=> Uroporphyrinogen III + H2O (R03165, EC 4.2.1.75). Catalysed by uroporphyrinogen-III synthase: L1994_09115.
Uroporphyrinogen III <=> Precorrin 2. 2 S-Adenosyl-L-methionine + Uroporphyrinogen III <=> 2 S-Adenosyl-L-homocysteine + Precorrin 2 (R03194, EC 2.1.1.107). Catalysed by uroporphyrin-III C-methyltransferase: cobA (L1994_04940).
3-Phospho-D-glycerate <=> 3-Phosphonooxypyruvate. 3-Phospho-D-glycerate + NAD+ <=> 3-Phosphonooxypyruvate + NADH + H+ (R01513, EC 1.1.1.95). Catalysed by D-3-phosphoglycerate dehydrogenase / 2-oxoglutarate reductase: serA (L1994_09180).
D-Ribose 5-phosphate <=> 5-Phospho-alpha-D-ribose 1-diphosphate. ATP + D-Ribose 5-phosphate <=> AMP + 5-Phospho-alpha-D-ribose 1-diphosphate (R01049, EC 2.7.6.1). Catalysed by ribose-phosphate pyrophosphokinase: L1994_09880.
L-Serine <=> O-Acetyl-L-serine. L-Serine + Acetyl-CoA <=> O-Acetyl-L-serine + CoA (R00586, EC 2.3.1.30). Catalysed by serine O-acetyltransferase: cysE (L1994_02175).
Hydrogen sulfide + O-Acetyl-L-serine <=> Acetate + L-Cysteine. O-Acetyl-L-serine + Hydrogen sulfide <=> L-Cysteine + Acetate (R00897, EC 2.5.1.47). Catalysed by cysteine synthase: cysK (L1994_02180).
L-Serine <=> 5,10-Methylenetetrahydromethanopterin. L-Serine + 5,6,7,8-Tetrahydromethanopterin <=> 5,10-Methylenetetrahydromethanopterin + Glycine + H2O (R09099, EC 2.1.2.1). Catalysed by glycine hydroxymethyltransferase: L1994_07950.
2-Phospho-D-glycerate <=> 3-Phospho-D-glycerate (R01518, EC 5.4.2.11, 5.4.2.12). Catalysed by 2,3-bisphosphoglycerate-dependent phosphoglycerate mutase: gpmA (L1994_11575); 2,3-bisphosphoglycerate-independent phosphoglycerate mutase: L1994_10960.
alpha-D-Glucose 6-phosphate <=> beta-D-Fructose 6-phosphate (R02740, EC 5.3.1.9). Catalysed by glucose-6-phosphate isomerase, archaeal: L1994_00170.
4-Hydroxybenzoate <=> Phenol. 4-Hydroxybenzoate <=> Phenol + CO2 (R01238, EC 4.1.1.61). Catalysed by flavin prenyltransferase: L1994_03855.
Formate <=> CO2. Formate + Coenzyme F420 <=> CO2 + Reduced coenzyme F420 (R10797, EC 1.17.98.3). Catalysed by formate dehydrogenase (coenzyme F420) beta subunit: L1994_04165, L1994_05185; formate dehydrogenase (coenzyme F420) alpha subunit: L1994_04160, fdhF.
Formylmethanofuran <=> Formate. Formylmethanofuran + H2O <=> Formate + Methanofuran (R08060, EC 1.2.7.12). Catalysed by formylmethanofuran dehydrogenase subunit D: L1994_01150, L1994_01190; 4Fe-4S ferredoxin: L1994_01125; 4Fe-4S ferredoxin: L1994_01120; formylmethanofuran dehydrogenase subunit E: L1994_07520.
Links Coenzyme M + 5-Methyl-H4SPT and 2-(Methylthio)ethanesulfonate + Tetrahydrosarcinapterin. 5-Methyl-H4SPT + Coenzyme M + 2 Sodium cation(side 1) <=> Tetrahydrosarcinapterin + 2-(Methylthio)ethanesulfonate + 2 Sodium cation(side 2) (R12291, EC 7.2.1.4). Catalysed by tetrahydromethanopterin S-methyltransferase subunit A: mtrA; tetrahydromethanopterin S-methyltransferase subunit B: mtrB; tetrahydromethanopterin S-methyltransferase subunit C: mtrC; tetrahydromethanopterin S-methyltransferase subunit D: mtrD; tetrahydromethanopterin S-methyltransferase subunit E: mtrE; tetrahydromethanopterin S-methyltransferase subunit F: L1994_01350; tetrahydromethanopterin S-methyltransferase subunit H: mtrH.
Formaldehyde <=> 5,10-Methylenetetrahydromethanopterin. 5,6,7,8-Tetrahydromethanopterin + Formaldehyde <=> 5,10-Methylenetetrahydromethanopterin + H2O (R08058, EC 4.2.1.147). Catalysed by bifunctional enzyme Fae/Hps: L1994_03250.
Coenzyme F420 <=> Reduced coenzyme F420. Coenzyme F420 + Hydrogen <=> Reduced coenzyme F420 (R03025, EC 1.12.98.1). Catalysed by coenzyme F420 hydrogenase subunit alpha: frhA (L1994_08495); coenzyme F420 hydrogenase subunit beta: L1994_05565, frhB (L1994_08480); coenzyme F420 hydrogenase subunit delta: frhD (L1994_08490); coenzyme F420 hydrogenase subunit gamma: frhG (L1994_08485).
L-Aspartate 4-semialdehyde <=> (2S,4S)-4-Hydroxy-2,3,4,5-tetrahydrodipicolinate. L-Aspartate 4-semialdehyde + Pyruvate <=> (2S,4S)-4-Hydroxy-2,3,4,5-tetrahydrodipicolinate + H2O (R10147, EC 4.3.3.7). Catalysed by 4-hydroxy-tetrahydrodipicolinate synthase: dapA (L1994_05420).
Ammonia <=> L-Glutamine. ATP + L-Glutamate + Ammonia <=> ADP + Orthophosphate + L-Glutamine (R00253, EC 6.3.1.2). Catalysed by glutamine synthetase: L1994_06100, glnA (L1994_06565).
Nitrogen <=> Ammonia. 16 ATP + Nitrogen + 8 Reduced ferredoxin + 8 H+ + 16 H2O <=> 16 Orthophosphate + 16 ADP + 8 Oxidized ferredoxin + 2 Ammonia + Hydrogen (R05185, EC 1.18.6.1). Catalysed by nitrogenase molybdenum-iron protein alpha chain: L1994_02295; nitrogenase iron protein NifH: cfbC, L1994_02290, L1994_02750; nitrogenase molybdenum-iron protein beta chain: L1994_02300.
UDP-glucose <=> UDP-glucuronate. UDP-glucose + H2O + 2 NAD+ <=> UDP-glucuronate + 2 NADH + 2 H+ (R00286, EC 1.1.1.22). Catalysed by UDPglucose 6-dehydrogenase: L1994_03775.
D-Fructose 1-phosphate <=> Glycerone phosphate. D-Fructose 1-phosphate <=> Glycerone phosphate + D-Glyceraldehyde (R02568, EC 4.1.2.13). Catalysed by fructose-bisphosphate aldolase / 6-deoxy-5-ketofructose 1-phosphate synthase: L1994_04885; fructose-bisphosphate aldolase / 2-amino-3,7-dideoxy-D-threo-hept-6-ulosonate synthase: L1994_00985, L1994_00990.
beta-D-Glucose <=> beta-D-Glucose 6-phosphate. ATP + beta-D-Glucose <=> ADP + beta-D-Glucose 6-phosphate (R01600, EC 2.7.1.2). Catalysed by glucokinase: L1994_04960.
alpha-D-Glucose <=> alpha-D-Glucose 6-phosphate. ATP + alpha-D-Glucose <=> ADP + alpha-D-Glucose 6-phosphate (R01786, EC 2.7.1.2). Catalysed by glucokinase: L1994_04960.
D-Glucose 1-phosphate <=> alpha-D-Glucose 6-phosphate (R00959, EC 5.4.2.2). Catalysed by phosphomannomutase / phosphoglucomutase: glmM (L1994_03920).
Benzoyl phosphate <=> Benzoate. Benzoyl phosphate + H2O <=> Benzoate + Orthophosphate (R01421, EC 3.6.1.7). Catalysed by acylphosphatase: L1994_09010.
O-Phospho-L-homoserine <=> L-Threonine. O-Phospho-L-homoserine + H2O <=> L-Threonine + Orthophosphate (R01466, EC 4.2.3.1). Catalysed by threonine synthase: thrC (L1994_00730).
L-Homoserine <=> L-Aspartate 4-semialdehyde. L-Homoserine + NAD+ <=> L-Aspartate 4-semialdehyde + NADH + H+ (R01773, EC 1.1.1.3). Catalysed by homoserine dehydrogenase: L1994_06340.
L-Homoserine <=> L-Aspartate 4-semialdehyde. L-Homoserine + NADP+ <=> L-Aspartate 4-semialdehyde + NADPH + H+ (R01775, EC 1.1.1.3). Catalysed by homoserine dehydrogenase: L1994_06340.
L-Homoserine <=> O-Succinyl-L-homoserine. Succinyl-CoA + L-Homoserine <=> CoA + O-Succinyl-L-homoserine (R01777, EC 2.3.1.46). Catalysed by homoserine O-acetyltransferase/O-succinyltransferase: L1994_02095.
N-Succinyl-LL-2,6-diaminoheptanedioate <=> LL-2,6-Diaminoheptanedioate. N-Succinyl-LL-2,6-diaminoheptanedioate + H2O <=> Succinate + LL-2,6-Diaminoheptanedioate (R02734, EC 3.5.1.18). Catalysed by succinyl-diaminopimelate desuccinylase: L1994_05465.
LL-2,6-Diaminoheptanedioate <=> meso-2,6-Diaminoheptanedioate (R02735, EC 5.1.1.7). Catalysed by diaminopimelate epimerase: dapF (L1994_06795).
meso-2,6-Diaminoheptanedioate <=> L-Lysine. meso-2,6-Diaminoheptanedioate <=> L-Lysine + CO2 (R00451, EC 4.1.1.20). Catalysed by diaminopimelate decarboxylase: lysA (L1994_08050).
L-Fuculose 1-phosphate <=> (S)-Lactaldehyde + Glycerone phosphate. L-Fuculose 1-phosphate <=> Glycerone phosphate + (S)-Lactaldehyde (R02262, EC 4.1.2.17). Catalysed by L-fuculose-phosphate aldolase: L1994_04435.
2,3,4,5-Tetrahydrodipicolinate <=> (2S,4S)-4-Hydroxy-2,3,4,5-tetrahydrodipicolinate. 2,3,4,5-Tetrahydrodipicolinate + NAD+ + H2O <=> (2S,4S)-4-Hydroxy-2,3,4,5-tetrahydrodipicolinate + NADH + H+ (R04198, EC 1.17.1.8). Catalysed by 4-hydroxy-tetrahydrodipicolinate reductase: dapB (L1994_05415).
2,3,4,5-Tetrahydrodipicolinate <=> (2S,4S)-4-Hydroxy-2,3,4,5-tetrahydrodipicolinate. 2,3,4,5-Tetrahydrodipicolinate + NADP+ + H2O <=> (2S,4S)-4-Hydroxy-2,3,4,5-tetrahydrodipicolinate + NADPH + H+ (R04199, EC 1.17.1.8). Catalysed by 4-hydroxy-tetrahydrodipicolinate reductase: dapB.
N-Succinyl-LL-2,6-diaminoheptanedioate <=> N-Succinyl-2-L-amino-6-oxoheptanedioate. N-Succinyl-LL-2,6-diaminoheptanedioate + 2-Oxoglutarate <=> N-Succinyl-2-L-amino-6-oxoheptanedioate + L-Glutamate (R04475, EC 2.6.1.17). Catalysed by acetylornithine/N-succinyldiaminopimelate aminotransferase: L1994_01570.
2,4-Diamino-6-nitrotoluene <=> 2,4-Diamino-6-hydroxylaminotoluene (R08034, EC 1.2.7.1). Catalysed by pyruvate ferredoxin oxidoreductase alpha subunit: porA; pyruvate ferredoxin oxidoreductase beta subunit: L1994_00450, L1994_08595; pyruvate ferredoxin oxidoreductase delta subunit: L1994_00440, L1994_08580; pyruvate ferredoxin oxidoreductase gamma subunit: L1994_00435, L1994_08585.

Other genes on the map:
atwA (L1994_06780): methyl coenzyme M reductase system, component A2 [K00400]
mcrD (L1994_01305): methyl-coenzyme M reductase operon protein [K03422]

Modules complete in this genome:
F420 biosynthesis, archaea (M00378)
Incomplete reductive citrate cycle, acetyl-CoA => oxoglutarate (M00620)
Methanogenesis, CO2 => methane (M00567)
Pentose phosphate pathway, archaea, fructose-6P => ribose-5P (M00580)
CAM (Crassulacean acid metabolism), dark (M00168)
Nitrogen fixation, nitrogen => ammonia (M00175)

Related pathways:
Glycolysis / Gluconeogenesis; Citrate cycle (TCA cycle); Pentose phosphate pathway; Pentose and glucuronate interconversions; Fructose and mannose metabolism; Purine metabolism; Glycine, serine and threonine metabolism; Lysine biosynthesis; Lysine degradation; Tyrosine metabolism; Phenylalanine metabolism; Inositol phosphate metabolism; Pyruvate metabolism; Aminobenzoate degradation; Glyoxylate and dicarboxylate metabolism; Methane metabolism; Carbon fixation by Calvin cycle; Other carbon fixation pathways; Vitamin B6 metabolism; Nicotinate and nicotinamide metabolism; Nitrogen metabolism; Sulfur metabolism
